# Ribosome - Vreelandella venusta Y2
KEGG pathway hhh03010
Organism: Vreelandella venusta Y2 (Prokaryotes > Bacteria > other Gammaproteobacteria > Vreelandella)
Derived from the reference map by orthology, which does not show that the pathway is active here.
Only part of this genome's gene assignments is listed here.
Class: Genetic Information Processing > Translation

[Genes]
  rrf (CLM76_02985): 5S ribosomal RNA [K01985]
  rplK (CLM76_04495): large subunit ribosomal protein L11 [K02867]
  rplQ (CLM76_04310): large subunit ribosomal protein L17 [K02879]
  rplU (CLM76_03945): large subunit ribosomal protein L21 [K02888]
  CLM76_04415: 50S ribosomal protein L22 [K02890]
  CLM76_04350: 50S ribosomal protein L30 [K02907]
  rpmG (CLM76_08425): large subunit ribosomal protein L33 [K02913]
  CLM76_04335: 50S ribosomal protein L36 [K02919]
  rpsQ (CLM76_04395): small subunit ribosomal protein S17 [K02961]
  rpsR (CLM76_00200): small subunit ribosomal protein S18 [K02963]
  CLM76_04420: 30S ribosomal protein S19 [K02965]
  rpsB (CLM76_08495): small subunit ribosomal protein S2 [K02967]
  CLM76_01440: 30S ribosomal protein S21 [K02970]
  CLM76_16955: 30S ribosomal protein S9 [K02996]
